AGORA2 Erysipelatoclostridium nov ERR2221240: Phenylalanine metabolism
Organism: Erysipelatoclostridium nov ERR2221240
9 reactions and 12 genes.

reaction | equation | compartment | EC | gene rule | PMID
3-deoxy-D-arabino-heptulosonate 7-phosphate synthetase | D-Erythrose 4-phosphate + H2O + Phosphoenolpyruvate => 2-Dehydro-3-deoxy-D-arabino-heptonate 7-phosphate + phosphate | cytosol | 4.1.2.15 | unknown genes and (ERR2221240.contigs.RAST.CDS.547 or ERR2221240.contigs.RAST.CDS.1473 or ERR2221240.contigs.RAST.CDS.112 or ERR2221240.contigs.RAST.CDS.223) | -
3-dehydroquinate synthase | 2-Dehydro-3-deoxy-D-arabino-heptonate 7-phosphate => 3-Dehydroquinate + phosphate | cytosol | 4.2.3.4 | ERR2221240.contigs.RAST.CDS.111 | -
3-dehydroquinate dehydratase, irreversible | 3-Dehydroquinate => 3-Dehydroshikimate + H2O | cytosol | 4.2.1.10 | ERR2221240.contigs.RAST.CDS.285 | -
shikimate dehydrogenase | 3-Dehydroshikimate + H+ + NADPH <=> NADP+ + Shikimate | cytosol | 1.1.1.25 | ERR2221240.contigs.RAST.CDS.1919 | -
shikimate kinase | ATP + Shikimate => ADP + H+ + Shikimate 5-phosphate | cytosol | 2.7.1.71 | ERR2221240.contigs.RAST.CDS.107 | -
3-phosphoshikimate 1-carboxyvinyltransferase | Phosphoenolpyruvate + Shikimate 5-phosphate <=> 5-O-(1-Carboxyvinyl)-3-phosphoshikimate + phosphate | cytosol | 2.5.1.19 | ERR2221240.contigs.RAST.CDS.110 | -
chorismate synthase | 5-O-(1-Carboxyvinyl)-3-phosphoshikimate => chorismate + phosphate | cytosol | 4.2.3.5 | ERR2221240.contigs.RAST.CDS.109 | -
Phenylalanine Transaminase | 2-Oxoglutarate + L-phenylalanine <=> L-glutamate + keto-phenylpyruvate | cytosol | 2.6.1.1, 2.6.1.42, 2.6.1.5, 2.6.1.57, 2.6.1.58, 2.6.1.9 | unknown gene and ERR2221240.contigs.RAST.CDS.2135 | -
prephenate dehydratase | H+ + Prephenate => CO2 + H2O + keto-phenylpyruvate | cytosol | 4.2.1.51 | ERR2221240.contigs.RAST.CDS.108 | -